Galactose metabolism in Escherichia coli p0305293 8
Subsystem of AGORA2 Escherichia coli p0305293 8, a genome-scale metabolic model of Escherichia coli p0305293 8, version 2.01. It holds 11 reactions and 11 genes.

reaction | equation | compartment | EC | gene rule | PMID
GALCTND: galactonate dehydratase | D-Galactonate => 2-Dehydro-3-deoxy-D-galactonate + Water | cytosol | 4.2.1.6 | ECP03052938_RS22200 | -
DDGALK: 2-dehydro-3-deoxygalactonokinase | 2-Dehydro-3-deoxy-D-galactonate + ATP => 2-Dehydro-3-deoxy-D-galactonate 6-phosphate + ADP + proton | cytosol | 2.7.1.58 | ECP03052938_RS22210 | -
DDPGALA: 2-dehydro-3-deoxy-6-phosphogalactonate aldolase | 2-Dehydro-3-deoxy-D-galactonate 6-phosphate <=> Glyceraldehyde 3-phosphate + Pyruvate | cytosol | 4.1.2.21 | ECP03052938_RS22205 | -
TGBPA: Tagatose-bisphosphate aldolase | D-Tagatose 1,6-biphosphate <=> Dihydroxyacetone phosphate + Glyceraldehyde 3-phosphate | cytosol | 4.1.2.40 | ECP03052938_RS19510 | -
GLTPD: Galactitol-1-phosphate dehydrogenase | Galactitol 1-phosphate + Nicotinamide adenine dinucleotide <=> proton + Nicotinamide adenine dinucleotide - reduced + D-Tagatose 6-phosphate | cytosol | 1.1.1.251 | ECP03052938_RS13685 | -
LACZ: b-galactosidase | Water + Lactose => D-Galactose + D-glucose | cytosol | 3.2.1.23 | ECP03052938_RS03845 | -
GALK: Galactokinase | ATP + D-Galactose => ADP + D-galactopyranose 1-phosphate + proton | cytosol | 2.7.1.6 | ECP03052938_RS05815 | -
GALT: Galactose-1-Phosphate Uridylyltransferase | D-galactopyranose 1-phosphate + proton + UTP <=> Diphosphate + UDP-D-galactose(2-) | cytosol | 2.7.7.10, 2.7.7.64 | ECP03052938_RS05820 | -
UDPG4E: UDPglucose 4-Epimerase | UDPglucose <=> UDP-D-galactose(2-) | cytosol | 5.1.3.2 | ECP03052938_RS05825 | -
UGLT: UDPglucose-Hexose-1-Phosphate Uridylyltransferase | D-galactopyranose 1-phosphate + UDPglucose <=> D-Glucose 1-phosphate + UDP-D-galactose(2-) | cytosol | 2.7.7.12 | - | -
GALU: UTP-Glucose-1-Phosphate Uridylyltransferase | D-Glucose 1-phosphate + proton + UTP <=> Diphosphate + UDPglucose | cytosol | 2.7.7.9 | ECP03052938_RS08735 or ECP03052938_RS13250 | -

Genes: ECP03052938_RS22210, ECP03052938_RS22205, ECP03052938_RS22200, ECP03052938_RS05815, ECP03052938_RS05820, ECP03052938_RS08735, ECP03052938_RS13250, ECP03052938_RS13685, ECP03052938_RS03845, ECP03052938_RS19510, ECP03052938_RS05825